One subsystem of bin45.mdl (vicru93/Community-scale-metabolic-modelling-in-AD), a genome-scale metabolic model of an organism or community that the file does not name: 12 reactions and 29 genes.
The model file names no subsystems; reactions are grouped by the subsystem or pathway that their identifiers have in BiGG, VMH, KEGG or MetaCyc, so a group may be only a fragment of its pathway.

1. Lactose galactohydrolase, EC 3.2.1.108, 3.2.1.23
   H2O + LACT <-> D-Glucose + Galactose  (cytosol)
   Genes: bin45_IDBA_re-assembly_contigs.fa_assembly.RAST.CDS.550 and bin45_IDBA_re-assembly_contigs.fa_assembly.RAST.CDS.634 and bin45_IDBA_re-assembly_contigs.fa_assembly.RAST.CDS.634_mRNA and bin45_IDBA_re-assembly_contigs.fa_assembly.RAST.CDS.530_mRNA and bin45_IDBA_re-assembly_contigs.fa_assembly.RAST.CDS.530 and bin45_IDBA_re-assembly_contigs.fa_assembly.RAST.CDS.550_mRNA

2. Maltodextrin glucosidase (maltopentaose)
   H2O + Maltopentaose <-> D-Glucose + Maltotetraose  (cytosol)
   Genes: bin45_IDBA_re-assembly_contigs.fa_assembly.RAST.CDS.1392_mRNA and bin45_IDBA_re-assembly_contigs.fa_assembly.RAST.CDS.1392

3. Maltodextrin glucosidase (maltohexaose)
   H2O + Maltohexaose <-> D-Glucose + Maltopentaose  (cytosol)
   Genes: bin45_IDBA_re-assembly_contigs.fa_assembly.RAST.CDS.1392_mRNA and bin45_IDBA_re-assembly_contigs.fa_assembly.RAST.CDS.1392

4. Maltodextrin glucosidase (maltotetraose)
   H2O + Maltotetraose <-> D-Glucose + Amylotriose  (cytosol)
   Genes: bin45_IDBA_re-assembly_contigs.fa_assembly.RAST.CDS.136 and bin45_IDBA_re-assembly_contigs.fa_assembly.RAST.CDS.136_mRNA

5. D-glucose aldose-ketose-isomerase, EC 5.3.1.5
   D-Glucose <-> D-Fructose  (cytosol)
   Genes: bin45_IDBA_re-assembly_contigs.fa_assembly.RAST.CDS.837

6. ATP:D-fructose 6-phosphotransferase, EC 2.7.1.4, 2.7.1.1
   ATP + D-Fructose -> ADP + H+ + D-fructose-6-phosphate  (cytosol)
   Genes: bin45_IDBA_re-assembly_contigs.fa_assembly.RAST.CDS.1515 and bin45_IDBA_re-assembly_contigs.fa_assembly.RAST.CDS.1515_mRNA

7. D-mannose-6-phosphate aldose-ketose-isomerase, EC 5.3.1.8
   D-mannose-6-phosphate <-> D-fructose-6-phosphate  (cytosol)
   Genes: bin45_IDBA_re-assembly_contigs.fa_assembly.RAST.CDS.1963 and bin45_IDBA_re-assembly_contigs.fa_assembly.RAST.CDS.1963_mRNA

8. Maltodextrin glucosidase (maltoheptaose)
   H2O + Maltoheptaose <-> D-Glucose + Maltohexaose  (cytosol)
   Genes: bin45_IDBA_re-assembly_contigs.fa_assembly.RAST.CDS.136 and bin45_IDBA_re-assembly_contigs.fa_assembly.RAST.CDS.136_mRNA

9. Amylomaltase (maltohexaose), EC 2.4.1.25
   Maltose + Maltohexaose <-> D-Glucose + Maltoheptaose  (cytosol)
   Genes: bin45_IDBA_re-assembly_contigs.fa_assembly.RAST.CDS.2105_mRNA and bin45_IDBA_re-assembly_contigs.fa_assembly.RAST.CDS.2105 and bin45_IDBA_re-assembly_contigs.fa_assembly.RAST.CDS.1293 and bin45_IDBA_re-assembly_contigs.fa_assembly.RAST.CDS.1293_mRNA

10. Maltodextrin phosphorylase (maltohexaose)
   Phosphate + Maltohexaose <-> Glucose-1-phosphate + Maltopentaose  (cytosol)
   Genes: bin45_IDBA_re-assembly_contigs.fa_assembly.RAST.CDS.1211 and bin45_IDBA_re-assembly_contigs.fa_assembly.RAST.CDS.1211_mRNA

11. Maltodextrin phosphorylase (maltopentaose)
   Phosphate + Maltopentaose <-> Glucose-1-phosphate + Maltotetraose  (cytosol)
   Genes: bin45_IDBA_re-assembly_contigs.fa_assembly.RAST.CDS.1211 and bin45_IDBA_re-assembly_contigs.fa_assembly.RAST.CDS.1211_mRNA

12. Glycerone phosphate phosphohydrolase (alkaline optimum), EC 3.1.3.1, 3.1.3.2
   H2O + Glycerone-phosphate -> Phosphate + Glycerone  (cytosol)
   Genes: bin45_IDBA_re-assembly_contigs.fa_assembly.RAST.CDS.673 and bin45_IDBA_re-assembly_contigs.fa_assembly.RAST.CDS.1663 and bin45_IDBA_re-assembly_contigs.fa_assembly.RAST.CDS.300 and bin45_IDBA_re-assembly_contigs.fa_assembly.RAST.CDS.1986_mRNA and bin45_IDBA_re-assembly_contigs.fa_assembly.RAST.CDS.1663_mRNA and bin45_IDBA_re-assembly_contigs.fa_assembly.RAST.CDS.300_mRNA and bin45_IDBA_re-assembly_contigs.fa_assembly.RAST.CDS.673_mRNA and bin45_IDBA_re-assembly_contigs.fa_assembly.RAST.CDS.1986

Genes: bin45_IDBA_re-assembly_contigs.fa_assembly.RAST.CDS.1392_mRNA, bin45_IDBA_re-assembly_contigs.fa_assembly.RAST.CDS.1392, bin45_IDBA_re-assembly_contigs.fa_assembly.RAST.CDS.550, bin45_IDBA_re-assembly_contigs.fa_assembly.RAST.CDS.634, bin45_IDBA_re-assembly_contigs.fa_assembly.RAST.CDS.634_mRNA, bin45_IDBA_re-assembly_contigs.fa_assembly.RAST.CDS.530_mRNA, bin45_IDBA_re-assembly_contigs.fa_assembly.RAST.CDS.530, bin45_IDBA_re-assembly_contigs.fa_assembly.RAST.CDS.550_mRNA, bin45_IDBA_re-assembly_contigs.fa_assembly.RAST.CDS.1211, bin45_IDBA_re-assembly_contigs.fa_assembly.RAST.CDS.1211_mRNA, bin45_IDBA_re-assembly_contigs.fa_assembly.RAST.CDS.1515, bin45_IDBA_re-assembly_contigs.fa_assembly.RAST.CDS.1515_mRNA, bin45_IDBA_re-assembly_contigs.fa_assembly.RAST.CDS.136, bin45_IDBA_re-assembly_contigs.fa_assembly.RAST.CDS.136_mRNA, bin45_IDBA_re-assembly_contigs.fa_assembly.RAST.CDS.837, bin45_IDBA_re-assembly_contigs.fa_assembly.RAST.CDS.1963, bin45_IDBA_re-assembly_contigs.fa_assembly.RAST.CDS.1963_mRNA, bin45_IDBA_re-assembly_contigs.fa_assembly.RAST.CDS.673, bin45_IDBA_re-assembly_contigs.fa_assembly.RAST.CDS.1663, bin45_IDBA_re-assembly_contigs.fa_assembly.RAST.CDS.300, bin45_IDBA_re-assembly_contigs.fa_assembly.RAST.CDS.1986_mRNA, bin45_IDBA_re-assembly_contigs.fa_assembly.RAST.CDS.1663_mRNA, bin45_IDBA_re-assembly_contigs.fa_assembly.RAST.CDS.300_mRNA, bin45_IDBA_re-assembly_contigs.fa_assembly.RAST.CDS.673_mRNA, bin45_IDBA_re-assembly_contigs.fa_assembly.RAST.CDS.1986, bin45_IDBA_re-assembly_contigs.fa_assembly.RAST.CDS.2105_mRNA, bin45_IDBA_re-assembly_contigs.fa_assembly.RAST.CDS.2105, bin45_IDBA_re-assembly_contigs.fa_assembly.RAST.CDS.1293, bin45_IDBA_re-assembly_contigs.fa_assembly.RAST.CDS.1293_mRNA

Subsystem: Alternate Carbon Metabolism